Amino sugar and nucleotide sugar metabolism - Limnohabitans sp. INBF002
KEGG pathway limi00520
Organism: Limnohabitans sp. INBF002 (Prokaryotes > Bacteria > Betaproteobacteria > Limnohabitans)
Projected from a reference pathway through KEGG orthologs, so not all of it need apply to this organism.
Only part of this genome's gene assignments is listed here.
Class: Metabolism > Glycan biosynthesis and metabolism

[UDP-MurNAc biosynthesis, Fru-6P => UDP-MurNAc (module M00995, complete in this genome)]
1) D-Fructose 6-phosphate => D-Glucosamine 6-phosphate. L-Glutamine + D-Fructose 6-phosphate <=> L-Glutamate + D-Glucosamine 6-phosphate (R00768, EC 2.6.1.16). Catalysed by glutamine---fructose-6-phosphate transaminase (isomerizing): glmS (LINBF2_03070).
2) D-Glucosamine 6-phosphate <=> alpha-D-Glucosamine 1-phosphate. alpha-D-Glucosamine 1-phosphate <=> D-Glucosamine 6-phosphate (R02060, EC 5.4.2.10). Catalysed by phosphoglucosamine mutase: glmM (LINBF2_11030).
3) alpha-D-Glucosamine 1-phosphate => N-Acetyl-alpha-D-glucosamine 1-phosphate. Acetyl-CoA + alpha-D-Glucosamine 1-phosphate <=> CoA + N-Acetyl-alpha-D-glucosamine 1-phosphate (R05332, EC 2.3.1.157). Catalysed by bifunctional UDP-N-acetylglucosamine pyrophosphorylase / glucosamine-1-phosphate N-acetyltransferase: glmU (LINBF2_03050).
4) N-Acetyl-alpha-D-glucosamine 1-phosphate => UDP-N-acetyl-alpha-D-glucosamine. UTP + N-Acetyl-alpha-D-glucosamine 1-phosphate <=> Diphosphate + UDP-N-acetyl-alpha-D-glucosamine (R00416, EC 2.7.7.23). Catalysed by bifunctional UDP-N-acetylglucosamine pyrophosphorylase / glucosamine-1-phosphate N-acetyltransferase: glmU.
5) UDP-N-acetyl-alpha-D-glucosamine => UDP-N-acetyl-3-(1-carboxyvinyl)-D-glucosamine. Phosphoenolpyruvate + UDP-N-acetyl-alpha-D-glucosamine <=> UDP-N-acetyl-3-(1-carboxyvinyl)-D-glucosamine + Orthophosphate (R00660, EC 2.5.1.7). Catalysed by UDP-N-acetylglucosamine 1-carboxyvinyltransferase: murA (LINBF2_22310).
6) UDP-N-acetyl-3-(1-carboxyvinyl)-D-glucosamine => UDP-N-acetylmuramate. UDP-N-acetylmuramate + NAD+ <=> UDP-N-acetyl-3-(1-carboxyvinyl)-D-glucosamine + NADH + H+ (R03191, EC 1.3.1.98). Catalysed by UDP-N-acetylmuramate dehydrogenase: murB (LINBF2_06830). Alternatively: UDP-N-acetylmuramate + NADP+ <=> UDP-N-acetyl-3-(1-carboxyvinyl)-D-glucosamine + NADPH + H+ (R03192, EC 1.3.1.98). Catalysed by UDP-N-acetylmuramate dehydrogenase: murB.

[UDP-Glc biosynthesis, Glc => UDP-Glc (module M00549, complete in this genome)]
1) alpha-D-Glucose => alpha-D-Glucose 6-phosphate. Reaction R01786 or R02189.
2) alpha-D-Glucose 6-phosphate <=> D-Glucose 1-phosphate. D-Glucose 1-phosphate <=> alpha-D-Glucose 6-phosphate (R00959, EC 5.4.2.2). Catalysed by phosphomannomutase / phosphoglucomutase: pgm (LINBF2_07090).
3) D-Glucose 1-phosphate <=> UDP-glucose. UTP + D-Glucose 1-phosphate <=> Diphosphate + UDP-glucose (R00289, EC 2.7.7.9). Catalysed by UTP--glucose-1-phosphate uridylyltransferase: galU (LINBF2_20510).

[Further reactions]
* 1,6-Anhydro-N-acetyl-beta-muramate => N-Acetylmuramic acid 6-phosphate. ATP + 1,6-Anhydro-N-acetyl-beta-muramate + H2O <=> ADP + N-Acetylmuramic acid 6-phosphate (R12755, EC 2.7.1.170). Catalysed by anhydro-N-acetylmuramic acid kinase: anmK (LINBF2_22820).
* UDP-glucose => UDP-glucuronate. UDP-glucose + H2O + 2 NAD+ <=> UDP-glucuronate + 2 NADH + 2 H+ (R00286, EC 1.1.1.22). Catalysed by UDPglucose 6-dehydrogenase: udg2 (LINBF2_14900).
* D-Mannose 6-phosphate <=> D-Mannose 1-phosphate (R01818, EC 5.4.2.8). Catalysed by phosphomannomutase / phosphoglucomutase: pgm.
* UDP-glucose <=> UDP-alpha-D-galactose (R00291, EC 5.1.3.2). Catalysed by UDP-glucose 4-epimerase: galE (LINBF2_02760).
* Chitobiose => N-Acetyl-D-glucosamine. Chitobiose + H2O <=> 2 N-Acetyl-D-glucosamine (R00022, EC 3.2.1.52). Catalysed by beta-N-acetylhexosaminidase: nagZ (LINBF2_20070).
* alpha-D-Glucose 6-phosphate <=> beta-D-Fructose 6-phosphate (R02740, EC 5.3.1.9). Catalysed by glucose-6-phosphate isomerase: pgi1 (LINBF2_12250).
* alpha-D-Glucose 6-phosphate <=> D-Fructose 6-phosphate (R13199, EC 5.3.1.9). Catalysed by glucose-6-phosphate isomerase: pgi1.
* D-Glucose 1-phosphate => dTDP-glucose. dTTP + D-Glucose 1-phosphate <=> Diphosphate + dTDP-glucose (R02328, EC 2.7.7.24). Catalysed by glucose-1-phosphate thymidylyltransferase: rmlA (LINBF2_02700).

[Modules complete in this genome]
* UDP-Glc biosynthesis, Glc => UDP-Glc (M00549)
* UDP-GlcNAc biosynthesis, prokaryotes, Fru-6P => UDP-GlcNAc (M00909)
* UDP-MurNAc biosynthesis, Fru-6P => UDP-MurNAc (M00995)
* UDP-MurNAc biosynthesis, anhMurNAc => UDP-MurNAc (M00996)
